Bacteroides_ovatus_MODEL (pavan-kumar-s/community_modelling): genome-scale metabolic model of Bacteroides ovatus
File Bacteroides_ovatus_MODEL.xml in the GitHub repository pavan-kumar-s/community_modelling.

The model has 1116 reactions, 1075 metabolites and 829 genes. Metabolites by compartment: cytosol 978, extracellular space 97.
The model file names no subsystems; reactions are grouped by the subsystem or pathway that their identifiers have in BiGG, VMH, KEGG or MetaCyc, so a group may be only a fragment of its pathway.

Subsystems (reactions, genes):
- Reactions with no subsystem: 112, 158
- Exchange and demand reactions: 99, 0
- Purine metabolism: 64, 51
- Pyrimidine metabolism: 58, 35
- Transport: 42, 38
- Glycerophospholipid metabolism: 41, 17
- Fatty acid biosynthesis: 39, 25
- Transport, extracellular: 26, 28
- Glycine, serine and threonine metabolism: 23, 24
- Pentose and glucuronate interconversions: 19, 19
- Alanine, aspartate and glutamate metabolism: 19, 37
- Lipopolysaccharide biosynthesis: 19, 16
- Phenylalanine, tyrosine and tryptophan biosynthesis: 18, 16
- Fructose and mannose metabolism: 17, 14
- Porphyrin and chlorophyll metabolism: 17, 7
- Arginine and proline metabolism: 16, 19
- Glycolysis / Gluconeogenesis: 15, 20
- Nicotinate and nicotinamide metabolism: 15, 16
- Transport, Inner Membrane: 15, 16
- Cysteine and methionine metabolism: 15, 19
- Ubiquinone and other terpenoid-quinone biosynthesis: 15, 11
- Histidine metabolism: 14, 13
- Amino sugar and nucleotide sugar metabolism: 14, 20
- Pentose phosphate pathway: 12, 14
- Folate biosynthesis: 12, 13
- Pantothenate and CoA biosynthesis: 12, 7
- Terpenoid backbone biosynthesis: 12, 8
- Galactose metabolism: 11, 25
- Alternate Carbon Metabolism: 11, 40
- Valine, leucine and isoleucine biosynthesis: 11, 10
- Lysine biosynthesis: 11, 9
- Citrate cycle (TCA cycle): 10, 16
- Starch and sucrose metabolism: 10, 30
- Vitamin B6 metabolism: 10, 7
- One carbon pool by folate: 10, 9
- Lipopolysaccharide Biosynthesis / Recycling: 10, 0
- Riboflavin metabolism: 9, 5
- Inorganic Ion Transport and Metabolism: 9, 16
- Thiamine metabolism: 9, 8
- Propanoate metabolism: 8, 11
- Streptomycin biosynthesis: 8, 13
- Peptidoglycan biosynthesis: 8, 6
- Fatty Acid Degradation: 8, 1
- biotin biosynthesis I: 8, 10
- Pyruvate metabolism: 7, 8
- Cell Envelope Biosynthesis: 7, 5
- Glyoxylate and dicarboxylate metabolism: 6, 6
- Valine, leucine and isoleucine degradation: 6, 7
- Transport, Mitochondrial: 6, 2
- Biotin metabolism: 6, 6
- Oxidative Phosphorylation: 5, 7
- Murein Recycling: 5, 6
- Methane metabolism: 4, 9
- Nitrogen metabolism: 4, 4
- Transport, Outer Membrane Porin: 4, 3
- Phenylalanine metabolism: 3, 7
- Cysteine Metabolism: 3, 5
- superpathway of chorismate metabolism: 3, 3
- Inositol phosphate metabolism: 3, 2
- Tryptophan metabolism: 3, 2
- D-Glutamine and D-glutamate metabolism: 3, 3
- Glutathione metabolism: 3, 3
- Taurine and hypotaurine metabolism: 2, 2
- Carbon fixation in photosynthetic organisms: 2, 5
- Butanoate metabolism: 2, 6
- aerobic respiration I (cytochrome c): 2, 5
- Amino Acid Metabolism: 2, 2
- Phosphonate and phosphinate metabolism: 2, 2
- Aminobenzoate degradation: 2, 4
- Lipoic acid metabolism: 2, 1
- Murein Biosynthesis: 2, 2
- Lysine degradation: 2, 1
- Cofactor and Prosthetic Group Biosynthesis: 2, 2
- D-Alanine metabolism: 2, 2
- beta-Alanine metabolism: 2, 2
- long-chain fatty acid activation: 2, 5
- superpathway of fucose and rhamnose degradation: 2, 2
- thiazole biosynthesis II (aerobic bacteria): 2, 2
- Transport, Vacuolar: 2, 0
- Lipid A-core biosynthesis (E. coli K-12): 2, 0
- superoxide radicals degradation: 1, 1
- Oxidoreduction of electron transfer metabolites: 1, 10
- ATP biosynthesis: 1, 9
- superpathway of methylglyoxal degradation: 1, 1
- pyruvate to cytochrome bo oxidase electron transfer: 1, 1
- TCA cycle: 1, 4
- Glycerolipid metabolism: 1, 1
- Transport, Endoplasmic Reticular: 1, 0
- sedoheptulose bisphosphate bypass: 1, 4
- pentose phosphate pathway (oxidative branch) I: 1, 1
- methanogenesis from H2 and CO2: 1, 1
- Transport, Nuclear: 1, 1
- superpathway of (Kdo)2-lipid A biosynthesis: 1, 1
- D-arabinose degradation II: 1, 1
- 2-deoxy-D-glucose 6-phosphate degradation: 1, 1
- spermine and spermidine degradation I: 1, 1
- Selenoamino acid metabolism: 1, 1
- L-lysine biosynthesis I: 1, 1
- Peptidoglycan Metabolism: 1, 1
- Purine and Pyrimidine Biosynthesis: 1, 1
- choline-O-sulfate degradation: 1, 1
- Respiration: 1, 2
- rubber biosynthesis: 1, 1
- heterolactic fermentation: 1, 1
- Tyrosine metabolism: 1, 1
- Methionine Metabolism: 1, 1
- vancomycin resistance I: 1, 1
- acetoin degradation: 1, 1
- Sulfur metabolism: 1, 8
- enterobacterial common antigen biosynthesis: 1, 2
- phenylmercury acetate degradation: 1, 2
- Carotenoid biosynthesis: 1, 1
- Benzoate degradation: 1, 1
- Redox Metabolism: 1, 3
- Styrene degradation: 1, 1
- trehalose biosynthesis I: 1, 1
- Nucleotide Metabolism: 1, 1
- Transport, periplasmatic: 1, 1
- Other Amino Acid Metabolism: 1, 1
- 9-decynoate biosynthesis: 1, 3
- Cofactor and Prosthetic Group Metabolism: 1, 1
- muropeptide degradation: 1, 1
- superpathway of purine nucleotides de novo biosynthesis II: 1, 1
- Fatty acid activation: 1, 5
- Nucleotide Salvage Pathway: 1, 1
- Sphingolipid metabolism: 1, 1
- thiamine diphosphate biosynthesis I (E. coli): 1, 1
- L-lysine degradation VII: 1, 0
- biotin biosynthesis II: 1, 1
- thiazole biosynthesis I (facultative anaerobic bacteria): 1, 1
- pyruvate fermentation to acetate and lactate I: 1, 1
- methylerythritol phosphate pathway I: 1, 1
- UDP-N-acetyl-beta-L-fucosamine biosynthesis: 1, 1
- lipoate biosynthesis and incorporation III (Bacillus): 1, 1
- glycogen degradation I: 1, 3
- iron reduction and absorption: 1, 0
- Threonine and Lysine Metabolism: 1, 0
- Citric Acid Cycle: 1, 0

Biomass reaction GramNegativeBiomass auto biomass: 0.0186176 dATP + 0.352233 L-Valine + 0.00280616 Fe2+ + 0.0311453 Stearoylcardiolipin (B. subtilis) + 0.135407 GTP + 0.0134264 dGTP + 0.179456 L-Serine + 0.00280616 NAD + 0.00280616 Spermidine + 0.0908319 UTP + 0.285438 L-Lysine + 0.00280616 fe3 + 0.00280616 Mg + 0.00280616 10-Formyltetrahydrofolate + 0.00280616 CoA + 0.120677 L-Tyrosine + 0.246697 L-Arginine + 0.154519 L-Phenylalanine + 0.00280616 FMN + RNA transcription + 0.00280616 Cu2+ + 0.241799 L-Isoleucine + 0.00280616 BIOT + 0.00280616 GSH + 0.00280616 Zn2+ + 35.5403 H2O + DNA replication + 0.200831 L-Asparagine + 0.00280616 Pyridoxal phosphate + 0.375389 L-Leucine + 0.00280616 Sulfate + 0.00280616 Siroheme + 0.00280616 TPP + 0.0472019 L-Tryptophan + 0.00280616 Tetrahydrofolate + 0.0250106 core oligosaccharide lipid A + 0.00280616 K+ + 40.1102 ATP + 0.427934 L-Alanine + 0.00280616 Ca2+ + 0.0311453 Phosphatidylglycerol dioctadecanoyl + 0.00280616 Ubiquinone-8 + 0.00280616 Heme + 0.211073 L-Threonine + 0.00280616 Co2+ + 0.127801 L-Methionine + 0.184355 L-Proline + 0.0792636 L-Histidine + 0.0250106 Peptidoglycan polymer (n subunits) + 0.00280616 Putrescine + 0.50987 Glycine + 0.219088 L-Glutamine + 0.0250106 Bactoprenyl diphosphate + Protein biosynthesis + 0.00280616 FAD + 0.00280616 Calomide + 0.0761465 L-Cysteine + 0.00280616 NADP + 0.0186176 TTP + 0.00280616 UDP-N-acetylglucosamine + 0.00280616 Menaquinone 8 + 0.0841036 CTP + 0.00280616 S-Adenosyl-L-methionine + 0.00280616 5-Methyltetrahydrofolate + 0.00280616 Mn2+ + 0.200831 L-Aspartate + 0.00280616 ACP + 0.0134264 dCTP + 0.0311453 phosphatidylethanolamine dioctadecanoyl + 0.00280616 Cl- + 0.219088 L-Glutamate + 0.00280616 2-Demethylmenaquinone 8 + 0.00280616 Riboflavin => 40 ADP + 39.9972 Phosphate + 0.0250106 Peptidoglycan polymer (n-1 subunits) + Biomass + 0.484606 PPi + 40 H+ + 0.00280616 apo-ACP + 0.00280616 Dimethylbenzimidazole + 0.00280616 Cobinamide